NT5049 (franciscozorrilla/melanie_screen_GEMs): Glycine and Serine Metabolism
Organism: an organism or community that the file does not name
10 reactions and 12 genes.
The model file names no subsystems; reactions are grouped by the subsystem or pathway that their identifiers have in BiGG, VMH, KEGG or MetaCyc, so a group may be only a fragment of its pathway.

reaction | equation | compartment | EC | gene rule | PMID
D-serine dehydrogenase | NADP+ + D-Serine <=> 2-Aminomalonate semialdehyde + H+ + NADPH | cytosol | - | NZ_LR699004_1_2797 | -
L-serine dehydrogenase | NADP+ + L-Serine <=> 2-Aminomalonate semialdehyde + H+ + NADPH | cytosol | 1.1.1.276 | NZ_LR699004_1_2797 | -
Glycerate kinase | ATP + (R)-Glycerate => D-Glycerate 2-phosphate + ADP + H+ | cytosol | 2.7.1.31 | NZ_LR699004_1_1681 | -
Phosphoglycerate dehydrogenase | 3-Phospho-D-glycerate + NAD+ => 3-Phosphohydroxypyruvate + H+ + NADH | cytosol | 1.1.1.95 | NZ_LR699004_1_3660 or NZ_LR699004_1_83 | -
Phosphoserine transaminase | 3-Phosphohydroxypyruvate + L-Glutamate => 2-Oxoglutarate + O-Phospho-L-serine | cytosol | 2.6.1.52 | NZ_LR699004_1_3659 | -
Phosphoserine phosphatase (L-serine) | H2O + O-Phospho-L-serine => Phosphate + L-Serine | cytosol | 3.1.3.3 | NZ_LR699004_1_3586 | -
Glycine hydroxymethyltransferase, reversible | L-Serine + 5,6,7,8-Tetrahydrofolate <=> Glycine + H2O + 5,10-Methylenetetrahydrofolate | cytosol | 2.1.2.1 | NZ_LR699004_1_3765 | -
Glycine C-acetyltransferase | Acetyl-CoA + Glycine <=> L-2-Amino-3-oxobutanoate + CoA | cytosol | 2.3.1.37 | NZ_LR699004_1_1445 or NZ_LR699004_1_3594 | -
L-serine deaminase | L-Serine => Ammonium + Pyruvate | cytosol | 4.3.1.19 | NZ_LR699004_1_2204 or NZ_LR699004_1_2534 or NZ_LR699004_1_4239 | -
D-serine deaminase | D-Serine => Ammonium + Pyruvate | cytosol | 4.3.1.18 | NZ_LR699004_1_2534 | -